Lreu_DSM200016 (Lactobacillus_reuteri_MM41A_GEM): Pyrimidine metabolism
Organism: Limosilactobacillus reuteri
3 reactions and 2 genes.
The model file names no subsystems; reactions are grouped by the subsystem or pathway that their identifiers have in BiGG, VMH, KEGG or MetaCyc, so a group may be only a fragment of its pathway.

reaction | equation | compartment | EC | gene rule | PMID
PYNP1: Pyrimidine-nucleoside phosphorylase (cytosine) | Cytosine + Alpha-D-Ribose 1-phosphate ⇌ Cytidine + Phosphate | cytosol | 2.4.2.2 | LREU_RS00575 | -
ITCY: ITP:cytidine 5'-phosphotransferase | Cytidine + ITP → CMP + H+ + IDP | cytosol | 2.7.1.48 | LREU_RS06370 | -
URIK3: Uridine kinase (ITP:Uridine) | ITP + Uridine → H+ + IDP + UMP | cytosol | 2.7.1.48 | LREU_RS06370 | -

Genes: LREU_RS06370, LREU_RS00575